Ascorbate and aldarate metabolism - Halobacterium sp. BOL4-2
KEGG pathway habo00053
Organism: Halobacterium sp. BOL4-2 (Prokaryotes > Archaea > Methanobacteriota > Halobacterium)
The steps and any description are KEGG's general ones. This genome's genes are matched to them by orthology.
Only part of this genome's gene assignments is listed here.
Class: Metabolism > Carbohydrate metabolism

[Reactions]
- UDP-glucose => UDP-glucuronate. UDP-glucose + H2O + 2 NAD+ <=> UDP-glucuronate + 2 NADH + 2 H+ (R00286, EC 1.1.1.22). Catalysed by UDPglucose 6-dehydrogenase: JRZ79_00170, JRZ79_04030.
- D-Glucuronolactone <=> D-Glucarate. D-Glucuronolactone + NAD+ + 2 H2O <=> D-Glucarate + NADH + H+ (R02957, EC 1.2.1.3). Catalysed by aldehyde dehydrogenase (NAD+): JRZ79_02965, JRZ79_09895.
- 2,5-Dioxopentanoate <=> 2-Oxoglutarate. 2,5-Dioxopentanoate + NADP+ + H2O <=> 2-Oxoglutarate + NADPH + H+ (R00264, EC 1.2.1.3). Catalysed by aldehyde dehydrogenase (NAD+): JRZ79_02965, JRZ79_09895.
